Nitrogen metabolism in an organism or community that the file does not name
Subsystem of SRR9220536.asm1 (Gibbons-Lab/2021_microbiome_course_data), a genome-scale metabolic model of an organism or community that the file does not name. It holds 26 reactions and 34 genes.
The model file names no subsystems; reactions are grouped by the subsystem or pathway that their identifiers have in BiGG, VMH, KEGG or MetaCyc, so a group may be only a fragment of its pathway.

1. 4-(2-Aminoethyl)-1,2-benzenediol:oxygen oxidoreductase(deaminating)(flavin-containing), EC 1.4.3.21, 1.4.3.4, 1.4.9.2, 1.4.99.4
   Dopamine + H2O + O2 => 3,4-Dihydroxyphenylacetaldehyde + Hydrogen peroxide + Ammonium  (periplasm)

2. Allantoinase, EC 3.5.2.5
   Allantoin + H2O => Allantoate + H+  (cytosol)
   Genes: k141_137_112 or k141_141_1

3. Allantoate amidinohydrolase
   Allantoate + H2O + 2 H+ => CO2 + Ammonium + S-ureidoglycine  (cytosol)
   Genes: k141_141_5

4. Ureidoglycine aminohydrolase
   H2O + S-ureidoglycine => Ammonium + (-)-Ureidoglycolate  (cytosol)
   Genes: k141_141_4

5. Ureidoglycolate hydrolase, EC 3.5.1.116, 3.5.3.19
   H2O + 2 H+ + (-)-Ureidoglycolate => CO2 + Glyoxylate + 2 Ammonium  (cytosol)
   Genes: k141_189_7

6. Carbamate kinase, EC 2.7.2.2
   ATP + CO2 + Ammonium <=> ADP + Carbamoyl phosphate + 2 H+  (cytosol)
   Genes: k141_137_111 or k141_141_10 or k141_192_167

7. Cyanate aminohydrolase, EC 4.2.1.104
   Cyanate + 3 H+ + Bicarbonate => 2 CO2 + Ammonium  (cytosol)
   Genes: k141_192_147

8. Carboxylic acid dissociation
   CO2 + H2O <=> Carbonic acid  (cytosol)
   Genes: k141_192_148

9. NADH:flavorubredoxin oxidoreductase, EC 1.7.1.14
   H+ + NADH + 2 Nitric oxide => H2O + Nitrous oxide + NAD+  (cytosol)
   Genes: k141_137_289 and k141_137_290

10. Nitrate reductase (Ubiquinol-8)
   Nitrate [periplasm] + Ubiquinol-8 [cytosol] => H2O [periplasm] + Nitrite [periplasm] + Ubiquinone-8 [cytosol]
   Genes: (k141_70_134 and k141_70_135 and k141_70_138) or (k141_70_134 and k141_70_135 and k141_70_136 and k141_70_137 and k141_70_138)

11. Nitrite Reductase (Ubiquinole-8, periplasm)
   2 H+ [periplasm] + Nitrite [periplasm] + 3 Ubiquinol-8 [cytosol] => 2 H2O [periplasm] + Ammonium [periplasm] + 3 Ubiquinone-8 [cytosol]
   Genes: (k141_115_65 and k141_115_67 and k141_115_68) or (k141_115_65 and k141_115_66 and k141_115_67 and k141_115_68)

12. Nitrite Reductase (Menaquinole-8, periplasm)
   2 H+ [periplasm] + 3 Menaquinol 8 [cytosol] + Nitrite [periplasm] => 2 H2O [periplasm] + 3 Menaquinone 8 [cytosol] + Ammonium [periplasm]
   Genes: (k141_115_65 and k141_115_67 and k141_115_68) or (k141_115_65 and k141_115_66 and k141_115_67 and k141_115_68)

13. Nitrate reductase (Menaquinol-8) (periplasm), EC 1.7.99.4
   Menaquinol 8 [cytosol] + Nitrate [periplasm] => H2O [periplasm] + Menaquinone 8 [cytosol] + Nitrite [periplasm]
   Genes: (k141_70_134 and k141_70_135 and k141_70_138) or (k141_70_134 and k141_70_135 and k141_70_138 and k141_70_139)

14. Nitric oxide dioxygenase, EC 1.14.12.17
   NADH + 2 Nitric oxide + 2 O2 => H+ + NAD+ + 2 Nitrate  (cytosol)
   Genes: k141_3_104

15. Ferredoxin-nitrate reductase, EC 1.7.7.2
   2 Reduced ferredoxin + 2 H+ + Nitrate => 2 Oxidized ferredoxin + H2O + Nitrite  (cytosol)
   Genes: k141_33_22

16. Nitrite Reductase (NADPH), EC 1.7.1.4
   5 H+ + 3 NADPH + Nitrite => 2 H2O + 3 NADP+ + Ammonium  (cytosol)
   Genes: k141_52_186

17. Nitrite reductase (NADH)
   4 H+ + 3 NADH + Nitrite => H2O + 3 NAD+ + Ammonium hydroxide  (cytosol)
   Genes: k141_52_186

18. Nitrite reductase (NADPH), EC 1.7.1.4
   4 H+ + 3 NADPH + Nitrite => H2O + 3 NADP+ + Ammonium hydroxide  (cytosol)
   Genes: k141_52_186

19. Nitrate reductase (NADH), EC 1.7.1.1, 1.7.1.2
   H+ + NADH + Nitrate => H2O + NAD+ + Nitrite  (cytosol)
   Genes: k141_137_234 or k141_24_24

20. Nitrate reductase (Cytochrome c) periplasmic
   2 Ferrocytochrome C [cytosol] + 4 H+ [cytosol] + Nitrate [cytosol] => 2 Ferricytochrome c [cytosol] + H2O [cytosol] + 2 H+ [periplasm] + Nitrite [cytosol]
   Genes: (k141_47_10 and k141_47_9) or (k141_47_10 and k141_47_7 and k141_47_9)

21. Nitric oxide dioxygenase, EC 1.14.12.17
   NADPH + 2 Nitric oxide + 2 O2 => H+ + NADP+ + 2 Nitrate  (cytosol)
   Genes: k141_3_104

22. Tyramine:oxygen oxidoreductase(deaminating)(flavin-containing) (periplasm), EC 1.4.3.21, 1.4.3.22, 1.4.3.4, 1.4.9.2, 1.4.99.4
   H2O + O2 + Tyramine => 4-Hydroxyphenylacetaldehyde + Hydrogen peroxide + Ammonium  (periplasm)

23. Urea carboxylase, EC 6.3.4.6
   ATP + Bicarbonate + Urea <=> ADP + Allophanate + H+ + Phosphate  (cytosol)
   Genes: k141_176_111

24. Allophanate hydrolase, EC 3.5.1.54
   Allophanate + H2O + 3 H+ => 2 CO2 + 2 Ammonium  (cytosol)
   Genes: k141_176_110 or k141_176_111 or (k141_176_110 and k141_176_111)

25. Glutamate dehydrogenase (NAD), EC 1.4.1.2, 1.4.1.3, 1.4.1.4
   L-Glutamate + H2O + NAD+ <=> 2-Oxoglutarate + 2 H+ + NADH + Ammonia  (cytosol)
   Genes: k141_65_150

26. L-glutamate ferredoxin oxidoreductase, EC 1.4.7.1
   2-Oxoglutarate + 2 Reduced ferredoxin + L-Glutamine + 2 H+ => 2 Oxidized ferredoxin + 2 L-Glutamate  (cytosol)
   Genes: k141_155_195